Alternate Carbon Metabolism in Nostoc punctiforme PCC 73102
Subsystem of KBase model GCF_000020025.1, a genome-scale metabolic model of Nostoc punctiforme PCC 73102. It holds 6 reactions and 7 genes.
The model file names no subsystems; reactions are grouped by the subsystem or pathway that their identifiers have in BiGG, VMH, KEGG or MetaCyc, so a group may be only a fragment of its pathway.

1. Lactose galactohydrolase, EC 3.2.1.108, 3.2.1.23
   H2O + LACT <-> D-Glucose + Galactose  (cytosol)
   Genes: NPUN_RS11485 and NPUN_RS01075

2. Amylomaltase (maltohexaose), EC 2.4.1.25
   Maltose + Maltohexaose <-> D-Glucose + Maltoheptaose  (cytosol)
   Genes: NPUN_RS29440

3. Acetyl-CoA:maltose O-acetyltransferase, EC 2.3.1.79
   Acetyl-CoA + Maltose -> CoA + Acetyl-maltose  (cytosol)
   Genes: NPUN_RS20065

4. Glycolate oxidase
   Glycolate + Ubiquinone-8 <-> Glyoxalate + Ubiquinol-8  (cytosol)
   Genes: NPUN_RS03870 and NPUN_RS03875 and NPUN_RS31110

5. Glycolate oxidase
   Glycolate + Menaquinone 8 -> Glyoxalate + Menaquinol 8  (cytosol)
   Genes: NPUN_RS03870 and NPUN_RS03875 and NPUN_RS31110

6. Glycolate oxidase
   Glycolate + 2-Demethylmenaquinone 8 -> Glyoxalate + 2-Demethylmenaquinol 8  (cytosol)
   Genes: NPUN_RS03870 and NPUN_RS03875 and NPUN_RS31110